W298_S161.asm1 (Gibbons-Lab/2023_cdiff_venturelli): Transport, Outer Membrane
Organism: an organism or community that the file does not name
6 reactions.
The model file names no subsystems; reactions are grouped by the subsystem or pathway that their identifiers have in BiGG, VMH, KEGG or MetaCyc, so a group may be only a fragment of its pathway.

1. Cellulose export system (CELLex)
   Cellulose (n=4 repeating units) [periplasm] → Cellulose (n=4 repeating units) [extracellular space]

2. Co transport via diffusion (extracellular to periplasm) (COt_1)
   Carbon monoxide [extracellular space] ⇌ Carbon monoxide [periplasm]
   Genes: none (spontaneous)
   MetaNetX MNXR96863

3. Guanine transport via diffusion (extracellular to periplasm) (GUAtex)
   Guanine [extracellular space] ⇌ Guanine [periplasm]
   MetaNetX MNXR100465

4. R 3 Hydroxy acid transport diffusion C100  extracellular to periplasm (RHA100tex)
   3 hydroxydecanoic acid [periplasm] ⇌ 3 hydroxydecanoic acid [extracellular space]

5. R 3 Hydroxy acid transport diffusion C101  extracellular to periplasm (RHA101tex)
   3 Hydroxy 4Z decenic acid [periplasm] ⇌ 3 Hydroxy 4Z decenic acid [extracellular space]

6. Salmochelin S4 Fe III transport via ton system extracellular (SALCHS4FEtonex)
   H+ [periplasm] + Salmochelin-S4-Fe-III [extracellular space] → H+ [cytosol] + Salmochelin-S4-Fe-III [periplasm]
   MetaNetX MNXR104258